One subsystem of 2702.523 (emmamglass/bacterialvaginosis_interactions), a genome-scale metabolic model of Gardnerella vaginalis: 6 reactions and 11 genes.
The model file names no subsystems; reactions are grouped by the subsystem or pathway that their identifiers have in BiGG, VMH, KEGG or MetaCyc, so a group may be only a fragment of its pathway.
Gene identifiers with a prefix, such as art:Arth_0580, appear to be sequence matches in KEGG and can belong to other species.

reaction | equation | compartment | EC | gene rule | PMID
Hexokinase | ATP + D-Glucose <-> D-glucose-6-phosphate + ADP + H+ | cytosol | 2.7.1.1, 2.7.1.2 | art:Arth_0580 or tto:Thethe_01622 or gvg:HMPREF0421_20897 or pmo:Pmob_0855 or cth:Cthe_0390 or gvh:HMPREF9231_0053 | -
Dttp:Alpha-D-Glucose-1-Phosphate Thymidylyltransferase | TTP + Glucose-1-phosphate <-> PPi + dTDPglucose | cytosol | 2.7.7.24 | gvg:HMPREF0421_20399 | -
Dtdp-Glucose 4,6-Dehydratase | dTDPglucose -> dTDP-4-oxo-6-deoxy-D-glucose + H2O | cytosol | 4.2.1.46 | gvh:HMPREF9231_1155 | -
dTDP-4-dehydro-6-deoxy-D-glucose 3,5-epimerase | dTDP-4-oxo-6-deoxy-D-glucose <-> dTDP-4-oxo-L-rhamnose | cytosol | 5.1.3.13 | mhos:CXR34_13810 | -
1D-myo-inositol-3-phosphate lyase (isomerizing) | 6-O-phosphonato-alpha-D-glucopyranose -> Inositol 3-phosphate | cytosol | 5.5.1.4 | gvh:HMPREF9231_1287 | -
Myo-Inositol-1(Or 4)-Monophosphatase | H2O + Inositol 3-phosphate -> Phosphate + L-Inositol | cytosol | 3.1.3.25 | gvg:HMPREF0421_20796 | -

Subsystem: Streptomycin biosynthesis